Cardiolipin Biosynthesis CL(16:1(9Z)/18:0/14:0/18:4(6Z,9Z,12Z,15Z)) (SMP0209847)

Organism: Homo sapiens
Category: Metabolite Pathway / Metabolic

Description
Cardiolipin (CL) is an important component of the inner mitochondrial membrane where it constitutes about 20% of the total lipid composition. It is essential for the optimal function of numerous enzymes that are involved in mitochondrial energy metabolism (Wikipedia). Cardiolipin biosynthesis occurs mainly in the mitochondria, but there also exists an alternative synthesis route for CDP-diacylglycerol that takes place in the endoplasmic reticulum. This second route may supplement this pathway. All membrane-localized enzymes are coloured dark green in the image. First, dihydroxyacetone phosphate (or glycerone phosphate) from glycolysis is used by the cytosolic enzyme glycerol-3-phosphate dehydrogenase [NAD(+)] to synthesize sn-glycerol 3-phosphate. Second, the mitochondrial outer membrane enzyme glycerol-3-phosphate acyltransferase esterifies an acyl-group to the sn-1 position of sn-glycerol 3-phosphate to form 1-acyl-sn-glycerol 3-phosphate (lysophosphatidic acid or LPA). Third, the enzyme 1-acyl-sn-glycerol-3-phosphate acyltransferase converts LPA into phosphatidic acid (PA or 1,2-diacyl-sn-glycerol 3-phosphate) by esterifying an acyl-group to the sn-2 position of the glycerol backbone. PA is then transferred to the inner mitochondrial membrane to continue cardiolipin synthesis. Fourth, magnesium-dependent phosphatidate cytidylyltransferase catalyzes the conversion of PA into CDP-diacylglycerol. Fifth, CDP-diacylglycerol--glycerol-3-phosphate 3-phosphatidyltransferase synthesizes phosphatidylglycerophosphate (PGP). Sixth, phosphatidylglycerophosphatase and protein-tyrosine phosphatase dephosphorylates PGP to form phosphatidylglycerol (PG). Last, cardiolipin synthase catalyzes the synthesis of cardiolipin by transferring a phosphatidyl group from a second CDP-diacylglycerol to PG. It requires a divalent metal cation cofactor.

Reactions among these elements
1. Dihydroxyacetone phosphate + NADH => Glycerol 3-phosphate + NAD; enzyme: Glycerol-3-phosphate dehydrogenase [NAD(+)], cytoplasmic (GPD1)
2. LysoPA(16:1(9Z)/0:0) + Stearoyl-CoA => PA(16:1(9Z)/18:0) + Coenzyme A; enzyme: 1-Acyl-sn-glycerol-3-phosphate acyltransferase epsilon (AGPAT5)
3. Cytidine triphosphate + PA(16:1(9Z)/18:0) => Pyrophosphate + CDP-DG(16:1(9Z)/18:0); enzyme: Phosphatidate cytidylyltransferase 2 (CDS2)
4. CDP-DG(16:1(9Z)/18:0) + Glycerol 3-phosphate => PGP(16:1(9Z)/18:0) + Cytidine monophosphate; enzyme: CDP-diacylglycerol--glycerol-3-phosphate 3-phosphatidyltransferase, mitochondrial (PGS1)

Proteins
Glycerol-3-phosphate dehydrogenase [NAD(+)], cytoplasmic (GPD1, P21695); 1-Acyl-sn-glycerol-3-phosphate acyltransferase epsilon (AGPAT5, Q9NUQ2); Phosphatidate cytidylyltransferase 2 (CDS2, O95674); CDP-diacylglycerol--glycerol-3-phosphate 3-phosphatidyltransferase, mitochondrial (PGS1, Q32NB8); Phosphatidylglycerophosphatase and protein-tyrosine phosphatase 1 (PTPMT1, Q8WUK0); Cardiolipin synthase (CRLS1, Q9UJA2)

Metabolites
CDP-DG(16:1(9Z)/18:0); Cytidine monophosphate; Cytidine triphosphate; Dihydroxyacetone phosphate; Glycerol 3-phosphate; LysoPA(16:1(9Z)/0:0); NAD; NADH; PA(16:1(9Z)/18:0); PG(16:0/16:0); PGP(16:1(9Z)/18:0); Stearoyl-CoA

References
PMID 16678169, PMID 21173190, PMID 22409430, PMID 16460752, PMID 24549054, PMID 7772607, PMID 14702039, PMID 17974005